One subsystem of 1261065.4 (emmamglass/bacterialvaginosis_interactions), a genome-scale metabolic model of Gardnerella vaginalis JCP8070: 4 reactions and 3 genes.
The model file names no subsystems; reactions are grouped by the subsystem or pathway that their identifiers have in BiGG, VMH, KEGG or MetaCyc, so a group may be only a fragment of its pathway.
Gene identifiers with a prefix, such as gvh:HMPREF9231_0570, appear to be sequence matches in KEGG and can belong to other species.

reaction | equation | compartment | EC | gene rule | PMID
4-Hydroxybutanoate:NAD+ oxidoreductase | NADH + 4-Oxobutanoate + H+ <-> 4-Hydroxybutanoate + NAD | cytosol | 1.1.1.61, 1.2.1.16 | gvh:HMPREF9231_0570 | -
butanal dehydrogenase | Butanal + NAD + CoA <-> Butyryl-CoA + NADH + H+ | cytosol | 1.2.1.10, 1.2.1.57, 1.2.1.87 | gvg:HMPREF0421_21285 | -
rxn02527 | NADH + H+ + Butanal <-> n-Butanol + NAD | cytosol | 1.1.1.- | asx:CDL62_16360 | -
ENZRXN-201-RXN | NADPH + H+ + Butanal <-> NADP + n-Butanol | cytosol | 1.1.1.- | asx:CDL62_16360 | -

Genes: gvh:HMPREF9231_0570, gvg:HMPREF0421_21285, asx:CDL62_16360

Subsystem: Butanoate metabolism